One subsystem of Faecalibacterium prausnitzii A2-165 (pvilaca/metabolicmodels), a genome-scale metabolic model of Faecalibacterium prausnitzii: 11 reactions.

1. 3-deoxy-D-arabino-heptulosonate 7-phosphate synthetase, EC 2.5.1.54
   H2O + Phosphoenolpyruvate + D-Erythrose 4-phosphate -> Phosphate + 2-Dehydro-3-deoxy-D-arabino-heptonate 7-phosphate  (cytosol)

2. 3-dehydroquinate synthase, EC 4.2.3.4
   2-Dehydro-3-deoxy-D-arabino-heptonate 7-phosphate -> Phosphate + 3-Dehydroquinate  (cytosol)

3. 3-dehydroquinate dehydratase, irreversible, EC 4.2.1.10
   3-Dehydroquinate -> H2O + 3-Dehydroshikimate  (cytosol)

4. phenylalanine transaminase
   2-Oxoglutarate + L-Phenylalanine <-> L-Glutamate + Phenylpyruvate  (cytosol)

5. tyrosine transaminase, EC 2.6.1.1, 2.6.1.5, 2.6.1.57
   2-Oxoglutarate + L-Tyrosine <-> L-Glutamate + 3-(4-Hydroxyphenyl)pyruvate  (cytosol)

6. phenylalanine dehydrogenase
   H2O + NAD+ + L-Phenylalanine <-> H+ + Ammonium + NADH + Phenylpyruvate  (cytosol)

7. 3-phosphoshikimate 1-carboxyvinyltransferase, EC 2.5.1.19
   Phosphoenolpyruvate + Shikimate 5-phosphate <-> Phosphate + 5-O-(1-Carboxyvinyl)-3-phosphoshikimate  (cytosol)

8. chorismate synthase, EC 4.2.3.5
   5-O-(1-Carboxyvinyl)-3-phosphoshikimate -> Phosphate + chorismate  (cytosol)

9. chorismate mutase, EC 5.4.99.5
   chorismate -> Prephenate  (cytosol)

10. prephenate dehydrogenase, EC 1.3.1.12
   NAD+ + Prephenate -> CO2 + NADH + 3-(4-Hydroxyphenyl)pyruvate  (cytosol)

11. prephenate dehydratase, EC 4.2.1.51
   H+ + Prephenate -> H2O + CO2 + Phenylpyruvate  (cytosol)

Subsystem: Tyrosine, Tryptophan, and Phenylalanine